Cardiolipin Biosynthesis CL(18:1(9Z)/20:4(5Z,8Z,11Z,14Z)/18:2(9Z,12Z)/20:5(5Z,8Z,11Z,14Z,17Z)) (SMP0293057)

Organism: Mus musculus
Category: Metabolite Pathway / Metabolic

Description
Cardiolipin (CL) is an important component of the inner mitochondrial membrane where it constitutes about 20% of the total lipid composition. It is essential for the optimal function of numerous enzymes that are involved in mitochondrial energy metabolism (Wikipedia). Cardiolipin biosynthesis occurs mainly in the mitochondria, but there also exists an alternative synthesis route for CDP-diacylglycerol that takes place in the endoplasmic reticulum. This second route may supplement this pathway. All membrane-localized enzymes are coloured dark green in the image. First, dihydroxyacetone phosphate (or glycerone phosphate) from glycolysis is used by the cytosolic enzyme glycerol-3-phosphate dehydrogenase [NAD(+)] to synthesize sn-glycerol 3-phosphate. Second, the mitochondrial outer membrane enzyme glycerol-3-phosphate acyltransferase esterifies an acyl-group to the sn-1 position of sn-glycerol 3-phosphate to form 1-acyl-sn-glycerol 3-phosphate (lysophosphatidic acid or LPA). Third, the enzyme 1-acyl-sn-glycerol-3-phosphate acyltransferase converts LPA into phosphatidic acid (PA or 1,2-diacyl-sn-glycerol 3-phosphate) by esterifying an acyl-group to the sn-2 position of the glycerol backbone. PA is then transferred to the inner mitochondrial membrane to continue cardiolipin synthesis. Fourth, magnesium-dependent phosphatidate cytidylyltransferase catalyzes the conversion of PA into CDP-diacylglycerol. Fifth, CDP-diacylglycerol--glycerol-3-phosphate 3-phosphatidyltransferase synthesizes phosphatidylglycerophosphate (PGP). Sixth, phosphatidylglycerophosphatase and protein-tyrosine phosphatase dephosphorylates PGP to form phosphatidylglycerol (PG). Last, cardiolipin synthase catalyzes the synthesis of cardiolipin by transferring a phosphatidyl group from a second CDP-diacylglycerol to PG. It requires a divalent metal cation cofactor.

Reactions among these elements
1. Dihydroxyacetone phosphate + NADH => Glycerol 3-phosphate + NAD; enzyme: Glycerol-3-phosphate dehydrogenase [NAD(+)], cytoplasmic (Gpd1)
2. Oleoyl-CoA + Glycerol 3-phosphate => Coenzyme A + LysoPA(18:1(9Z)/0:0); enzyme: Glycerol-3-phosphate acyltransferase (Gpam), glycerol-3-phosphate acyltransferase
3. LysoPA(18:1(9Z)/0:0) + Arachidonyl-CoA => PA(18:1(9Z)/20:4(5Z,8Z,11Z,14Z)) + Coenzyme A; enzyme: 1-Acyl-sn-glycerol-3-phosphate acyltransferase epsilon (Agpat5)
4. Cytidine triphosphate + PA(18:1(9Z)/20:4(5Z,8Z,11Z,14Z)) => Pyrophosphate + CDP-DG(18:1(9Z)/20:4(5Z,8Z,11Z,14Z)); enzyme: Phosphatidate cytidylyltransferase 2 (Cds2)
5. CDP-DG(18:1(9Z)/20:4(5Z,8Z,11Z,14Z)) + Glycerol 3-phosphate => PGP(18:1(9Z)/20:4(5Z,8Z,11Z,14Z)) + Cytidine monophosphate; enzyme: CDP-diacylglycerol--glycerol-3-phosphate 3-phosphatidyltransferase, mitochondrial (Pgs1)

Proteins
Glycerol-3-phosphate dehydrogenase [NAD(+)], cytoplasmic (Gpd1, P13707); Glycerol-3-phosphate dehydrogenase [NAD(+)], cytoplasmic (Gpd1, Q5DTS5); 1-Acyl-sn-glycerol-3-phosphate acyltransferase epsilon (Agpat5, Q9D1E8); 1-acyl-sn-glycerol-3-phosphate acyltransferase epsilon (Agpat5, Q8CGN6); Phosphatidate cytidylyltransferase 2 (Cds2, Q99L43); Phosphatidate cytidylyltransferase 2 (Cds2, Q6NSU1); CDP-diacylglycerol--glycerol-3-phosphate 3-phosphatidyltransferase, mitochondrial (Pgs1, Q8BHF7); CDP-diacylglycerol--glycerol-3-phosphate 3-phosphatidyltransferase, mitochondrial (Pgs1, Q8R4R7); Phosphatidylglycerophosphatase and protein-tyrosine phosphatase 1 (Ptpmt1, Q66GT5); Phosphatidylglycerophosphatase and protein-tyrosine phosphatase 1 (Ptpmt1, Q9D622); Glycerol-3-phosphate acyltransferase; Cardiolipin synthase

Genes in the diagram
Gpam, Crls1

Metabolites
Arachidonyl-CoA; CDP-DG(18:1(9Z)/20:4(5Z,8Z,11Z,14Z)); CDP-DG(18:2(9Z,12Z)/20:5(5Z,8Z,11Z,14Z,17Z)); Coenzyme A; Cytidine monophosphate; Cytidine triphosphate; Dihydroxyacetone phosphate; Glycerol 3-phosphate; Hydrogen Ion; LysoPA(18:1(9Z)/0:0); NAD; NADH; Oleoyl-CoA; PA(18:1(9Z)/20:4(5Z,8Z,11Z,14Z)); PG(16:0/16:0); PGP(18:1(9Z)/20:4(5Z,8Z,11Z,14Z)); Phosphate; Pyrophosphate; Water

References
PMID 3027100, PMID 3755721, PMID 3015943, PMID 1721057, PMID 16682971, PMID 16141072